Rhodosporidium toruloides-GEM_v1.3.0 (SysBioChalmers/MESBcourse): Other types of O-glycan biosynthesis
Organism: Rhodotorula toruloides NP11
7 reactions and 7 genes.
The model file names no subsystems; reactions are grouped by the subsystem or pathway that their identifiers have in BiGG, VMH, KEGG or MetaCyc, so a group may be only a fragment of its pathway.

- 0.0947188 prot_M7XNF8 [cytoplasm] + beta-D-mannosyldiacetylchitobiosyldiphosphodolichol [Golgi] + GDP-alpha-D-mannose [Golgi] => alpha-D-mannosyl-beta-D-mannosyldiacetylchitobiosyldiphosphodolichol [Golgi] + GDP [Golgi] + H+ [Golgi]. alpha 1,2-mannosyltransferase (EC 2.4.1.-), encoded by RHTO_03188. KEGG R05002;R05973; MetaNetX MNXR109280. Included by getModelFromHomology
- 1.25954 prot_M7WY37 [cytoplasm] + beta-D-mannosyldiacetylchitobiosyldiphosphodolichol [Golgi] + GDP-alpha-D-mannose [Golgi] => alpha-D-mannosyl-beta-D-mannosyldiacetylchitobiosyldiphosphodolichol [Golgi] + GDP [Golgi] + H+ [Golgi]. alpha 1,2-mannosyltransferase (EC 2.4.1.-), encoded by RHTO_03276. KEGG R05002;R05973; MetaNetX MNXR109280. Included by getModelFromHomology
- 0.624755 prot_M7WRL1 [cytoplasm] + beta-D-mannosyldiacetylchitobiosyldiphosphodolichol [Golgi] + GDP-alpha-D-mannose [Golgi] => alpha-D-mannosyl-beta-D-mannosyldiacetylchitobiosyldiphosphodolichol [Golgi] + GDP [Golgi] + H+ [Golgi]. alpha 1,2-mannosyltransferase (EC 2.4.1.-), encoded by RHTO_03439. KEGG R05002;R05973; MetaNetX MNXR109280. Included by getModelFromHomology
- 0.142392 prot_M7X8A4 [cytoplasm] + beta-D-mannosyldiacetylchitobiosyldiphosphodolichol [Golgi] + GDP-alpha-D-mannose [Golgi] => alpha-D-mannosyl-beta-D-mannosyldiacetylchitobiosyldiphosphodolichol [Golgi] + GDP [Golgi] + H+ [Golgi]. alpha 1,2-mannosyltransferase (EC 2.4.1.-), encoded by RHTO_03938. KEGG R05002;R05973; MetaNetX MNXR109280. Included by getModelFromHomology
- 5657.25 prot_M7XBY2 [cytoplasm] + dolichyl D-mannosyl phosphate [endoplasmic reticulum] => dolichyl phosphate [endoplasmic reticulum] + H+ [endoplasmic reticulum] + mannan [endoplasmic reticulum]. dolichyl-phosphate-mannose--protein mannosyltransferase (EC 2.4.1.109), encoded by RHTO_02130. MetaNetX MNXR136057. Included by getModelFromHomology
- 0.358608 prot_M7WT33 [cytoplasm] + dolichyl D-mannosyl phosphate [endoplasmic reticulum] => dolichyl phosphate [endoplasmic reticulum] + H+ [endoplasmic reticulum] + mannan [endoplasmic reticulum]. dolichyl-phosphate-mannose--protein mannosyltransferase (EC 2.4.1.109), encoded by RHTO_02306. MetaNetX MNXR136057. Included by getModelFromHomology
- 5086.34 prot_M7WZY6 [cytoplasm] + dolichyl D-mannosyl phosphate [endoplasmic reticulum] => dolichyl phosphate [endoplasmic reticulum] + H+ [endoplasmic reticulum] + mannan [endoplasmic reticulum]. dolichyl-phosphate-mannose--protein mannosyltransferase (EC 2.4.1.109), encoded by RHTO_07144. MetaNetX MNXR136057. Included by getModelFromHomology

Genes: RHTO_03188, RHTO_03276, RHTO_03439, RHTO_03938, RHTO_02130, RHTO_02306, RHTO_07144